L_lactis_NZ9000 (DriesClose/Validation-PaRMMoSaHN): CMP phosphorylation
Organism: an organism or community that the file does not name
14 reactions and 3 genes.

1. ATP:2'-deoxy-5-hydroxymethylcytidine-5'-diphosphate phosphotransferase (rxn00107_c0), EC 2.7.4.6
   ATP + 2'-Deoxy-5-hydroxymethylcytidine-5'-diphosphate <-> ADP + 2'-Deoxy-5-hydroxymethylcytidine-5'-triphosphate  (cytosol)
   Genes: KDHFCO_12245

2. ATP:UDP phosphotransferase (rxn00117_c0), EC 2.7.4.6
   ATP + UDP <-> ADP + UTP  (cytosol)
   Genes: KDHFCO_12245

3. ATP:GDP phosphotransferase (rxn00237_c0), EC 2.7.4.6
   ATP + GDP <-> ADP + GTP  (cytosol)
   Genes: KDHFCO_12245

4. ATP:nucleoside-diphosphate phosphotransferase (rxn00238_c0), EC 2.7.4.6
   ATP + NDP <-> ADP + NTP  (cytosol)
   Genes: KDHFCO_12245

5. ATP:CMP phosphotransferase (rxn00364_c0), EC 2.7.4.14, 2.7.4.25
   H+ + ATP + CMP -> ADP + CDP  (cytosol)
   Genes: KDHFCO_03865 or KDHFCO_11875

6. ATP:CDP phosphotransferase (rxn00409_c0), EC 2.7.4.6
   ATP + CDP <-> ADP + CTP  (cytosol)
   Genes: KDHFCO_12245

7. ATP:IDP phosphotransferase (rxn00515_c0), EC 2.7.4.6
   ATP + IDP <-> ADP + ITP  (cytosol)
   Genes: KDHFCO_12245

8. ATP:dADP phosphotransferase (rxn00839_c0), EC 2.7.4.6
   ATP + dADP <-> ADP + dATP  (cytosol)
   Genes: KDHFCO_12245

9. ATP:dCMP phosphotransferase (rxn01219_c0), EC 2.7.4.14, 2.7.4.25
   H+ + ATP + dCMP <-> ADP + dCDP  (cytosol)
   Genes: KDHFCO_03865 or KDHFCO_11875

10. ATP:dCDP phosphotransferase (rxn01673_c0), EC 2.7.4.6
   ATP + dCDP <-> ADP + dCTP  (cytosol)
   Genes: KDHFCO_12245

11. ATP:dGDP phosphotransferase (rxn01353_c0), EC 2.7.4.6
   ATP + dGDP <-> ADP + dGTP  (cytosol)
   Genes: KDHFCO_12245

12. ATP:dTDP phosphotransferase (rxn01512_c0), EC 2.7.4.6
   ATP + dTDP <-> ADP + TTP  (cytosol)
   Genes: KDHFCO_12245

13. ATP:dUDP phosphotransferase (rxn01678_c0), EC 2.7.4.6
   ATP + dUDP <-> ADP + dUTP  (cytosol)
   Genes: KDHFCO_12245

14. ATP:dIDP phosphotransferase (rxn02517_c0), EC 2.7.4.6
   ATP + dIDP <-> ADP + dITP  (cytosol)
   Genes: KDHFCO_12245